filtered-Reactions.tbl (DriesClose/Validation-PaRMMoSaHN): 5-aminoimidazole ribonucleotide biosynthesis I
Organism: an organism or community that the file does not name
3 reactions and 3 genes.

1. 5-phosphoribosylamine:diphosphate phospho-alpha-D-ribosyltransferase (glutamate-amidating), EC 2.4.2.14
   H2O + L-Glutamine + PRPP => PPi + H+ + L-Glutamate + 5-Phosphoribosylamine  (cytosol)
   Genes: BCPNCO_07275
   KEGG R01072; MetaNetX MNXR100287

2. 5-Phospho-D-ribosylamine:glycine ligase (ADP-forming), EC 6.3.4.13, 6.3.1.3
   ATP + Glycine + 5-Phosphoribosylamine => Phosphate + H+ + ADP + GAR  (cytosol)
   Genes: BCPNCO_07295
   KEGG R04144; MetaNetX MNXR103139

3. 2-(Formamido)-N1-(5-phosphoribosyl)acetamidine cyclo-ligase (ADP-forming), EC 6.3.3.1
   ATP + 5'-Phosphoribosylformylglycinamidine => Phosphate + H+ + ADP + AIR  (cytosol)
   Genes: BCPNCO_07280
   MetaNetX MNXR108734